Folate biosynthesis in bacterium OL-1
Subsystem of 1504822.0 (lanl/friendlyNets), a genome-scale metabolic model of bacterium OL-1. It holds 14 reactions and 8 genes.
The model file names no subsystems; reactions are grouped by the subsystem or pathway that their identifiers have in BiGG, VMH, KEGG or MetaCyc, so a group may be only a fragment of its pathway.

- L-Glutamine + Chorismate ⇌ ADC + L-Glutamate in the cytosol. chorismate:L-glutamine aminotransferase (EC 2.6.1.85), encoded by MDA1353079.1 or MDA1353406.1.
- ATP + L-Glutamate + Dihydropteroate → ADP + Phosphate + H+ + Dihydrofolate in the cytosol. 7,8-dihydropteroate:L-glutamate ligase (ADP-forming) (EC 6.3.2.12, 6.3.2.17), encoded by MDA1354292.1 and MDA1354292.1.
- ATP + L-Glutamate + Tetrahydrofolate → THF-L-glutamate + ADP + Phosphate + H+ in the cytosol. Tetrahydrofolate:L-glutamate gamma-ligase (ADP-forming) (EC 6.3.2.17), encoded by MDA1354292.1.
- ADC → Pyruvate + H+ + ABEE in the cytosol. 4-amino-4-deoxychorismate pyruvate-lyase (EC 4.1.3.38), no gene assigned.
- ABEE + 2-Amino-4-hydroxy-6-hydroxymethyl-7-8-dihydropteridinediphosphate → PPi + H+ + Dihydropteroate in the cytosol. 2-amino-4-hydroxy-6-hydroxymethyl-7,8-dihydropteridine-diphosphate:4-aminobenzoate 2-amino-4-hydroxydihydropteridine-6-methenyltransferase (EC 2.5.1.15), encoded by MDA1354368.1 or MDA1354367.1.
- ABEE + 6-hydroxymethyl dihydropterin ⇌ H2O + Dihydropteroate in the cytosol. 2-amino-4-hydroxy-6-hydroxymethyl-7,8-dihydropteridine:4-aminobenzoate 2-amino-4-hydroxydihydropteridine-6-methenyltransferase (EC 2.5.1.15), encoded by MDA1354368.1 or MDA1354367.1.
- H2O + GTP → Formamidopyrimidine nucleoside triphosphate in the cytosol. GTP 8,9-hydrolase (EC 3.5.4.16), encoded by MDA1353300.1.
- Formamidopyrimidine nucleoside triphosphate + H2O ⇌ 2,5-Diaminopyrimidine nucleoside triphosphate + Formate + H+ in the cytosol. formamidopyrimidine nucleoside triphosphate amidohydrolase (EC 3.5.4.16), encoded by MDA1353300.1.
- 2,5-Diaminopyrimidine nucleoside triphosphate ⇌ 2,5-Diamino-6-(5'-triphosphoryl-3',4'-trihydroxy-2'-oxopentyl)- amino-4-oxopyrimidine in the cytosol. 2,5-Diaminopyrimidine nucleoside triphosphate mutase (EC 3.5.4.16), encoded by MDA1353300.1.
- 2,5-Diamino-6-(5'-triphosphoryl-3',4'-trihydroxy-2'-oxopentyl)- amino-4-oxopyrimidine → 7,8-Dihydroneopterin 3'-triphosphate + H2O in the cytosol. 2-Amino-4-hydroxy-6-(erythro-1,2,3-trihydroxypropyl) dihydropteridine triphosphate hydrolase (EC 3.5.4.16), encoded by MDA1353300.1.
- 7,8-Dihydroneopterin 3'-triphosphate ⇌ Triphosphate + 6-Pyruvoyltetrahydropterin in the cytosol. 2-amino-4-hydroxy-6-(erythro-1,2,3-trihydroxypropyl) dihydropteridine triphosphate lyase (EC 4.2.3.12), encoded by MDA1353298.1.
- Base Q + 2 NADP ⇌ 7-Cyano-7-deazaguanine + 2 NADPH + 3 H+ in the cytosol. 7-aminomethyl-7-carbaguanine:NADP+ oxidoreductase (EC 1.7.1.13), encoded by MDA1353077.1.
- Dihydroneopterin → Glycolaldehyde + 6-hydroxymethyl dihydropterin in the cytosol. 2-amino-4-hydroxy-6-(D-erythro-1,2,3-trihydroxypropyl)-7,8-dihydropteridine glycolaldehyde-lyase (EC 4.1.2.25), no gene assigned.
- 6-hydroxymethyl dihydropterin + ATP → AMP + H+ + 2-Amino-4-hydroxy-6-hydroxymethyl-7-8-dihydropteridinediphosphate in the cytosol. ATP:2-amino-4-hydroxy-6-hydroxymethyl-7,8-dihydropteridine 6'-pyrophosphotransferase (EC 2.7.6.3), encoded by MDA1354367.1.

Genes: MDA1354368.1, MDA1354367.1, MDA1353300.1, MDA1353298.1, MDA1353079.1, MDA1353406.1, MDA1354292.1, MDA1353077.1